Ubiquinone synthesis in Homo sapiens
Subsystem of Recon205_20150128 (opencobra/cobratoolbox), a genome-scale metabolic model of Homo sapiens. It holds 14 reactions and 4 genes.

- H+ + NADH + 3-(4-hydroxyphenyl)pyruvate -> NAD+ + 3-(4-hydroxyphenyl)lactate in the mitochondrion. 3-(4-hydroxyphenyl-)lactate formation (EC 1.1.1.222, 1.1.1.237), no gene assigned.
- 3-(4-hydroxyphenyl)lactate -> H2O + trans-4-coumarate in the mitochondrion. 4-hydroxycinnamate formation (EC 4.2.1.-), no gene assigned. PMID 11583838, 12232327. IT reaction involved in formation of 4-hydroxybenzoate from tyrosine.
- CoA + ATP + trans-4-coumarate -> 4-coumaroyl-CoA(4-) + AMP + Diphosphate in the mitochondrion. p-coumaroyl-CoA formation (EC 6.2.1.12), no gene assigned. PMID 11583838, 12232327. IT reaction involved in formation of 4-hydroxybenzoate from tyrosine. (EC 6.2.1.12) .
- H2O + CoA + NAD+ + 4-coumaroyl-CoA(4-) -> H+ + NADH + 4-hydroxybenoyl-CoA + Acetyl-CoA in the mitochondrion. 4-hydroxybenzoyl-CoA formation, no gene assigned. PMID 11583838, 12232327. IT reaction involved in formation of 4-hydroxybenzoate from tyrosine.
- H2O + 4-hydroxybenoyl-CoA -> H+ + CoA + 4-hydroxybenzoate in the mitochondrion. 4-hydroxybenzoate formation (EC 3.1.2.23), no gene assigned. PMID 11583838, 12232327. IT reaction involved in formation of 4-hydroxybenzoate from tyrosine.
- 4-hydroxybenzoate + all trans Decaprenyl diphosphate -> 3-Decaprenyl-4-hydroxybenzoate + Diphosphate in the mitochondrion. Hydroxybenzoate Decaprenyltransferase (EC 2.5.1.39), encoded by COQ2. PMID 15153069, 1965190, 7380842. Used to make Ubiquinone-10 EC 2.5.1.- IT
- H+ + O2 + NADH + 3-Decaprenyl-4-hydroxybenzoate -> H2O + NAD+ + 3-Decaprenyl-4,5-dihdydroxybenzoate in the mitochondrion. Hydroxylation of 3-Decaprenyl-4-hydroxybenzoate (NADH), no gene assigned.
- 3-Decaprenyl-4,5-dihdydroxybenzoate + S-Adenosyl-L-methionine -> H+ + S-Adenosyl-L-homocysteine + 3-Decaprenyl-4-hydroxy-5-methoxybenzoate in the mitochondrion. dihydroxydecaprenylbenzoate methyltransferase (EC 2.1.1.114), encoded by COQ3. PMID 10777520, 1965190, 7380842. Used to make Ubiquinone-10 EC  2.1.1.114 IT
- H+ + 3-Decaprenyl-4-hydroxy-5-methoxybenzoate -> CO2 + 2-Decaprenyl-6-methoxyphenol in the mitochondrion. 3-Decaprenyl-4-hydroxy-5-methoxybenzoate  decarboxylation (EC 4.1.1), no gene assigned. PMID 11051212, 7380842. enzyme has not been identified yet IT
- O2 + 2-Decaprenyl-6-methoxyphenol -> H2O + 2-decaprenyl-6-methoxy-1,4-benzoquinone in the mitochondrion. Ubiquinone biosynthesis monooxgenase COQ6, encoded by (COQ6) or (COQ6). PMID 11051212, 1965190, 7380842. _1.13.12.- IT
- S-Adenosyl-L-methionine + 2-decaprenyl-6-methoxy-1,4-benzoquinone -> H+ + S-Adenosyl-L-homocysteine + 2-decaprenyl-6-methoxy-3-methyl-1,4-benzoquinone in the mitochondrion. Ubiquinone biosynthesis methyltransferase COQ5, no gene assigned. PMID 10777520, 1965190, 7380842.
- H+ + NADPH + O2 + 2-decaprenyl-6-methoxy-3-methyl-1,4-benzoquinone -> H2O + NADP+ + 2-decaprenyl-5-hydroxy-6-methoxy-3-methyl-1,4-benzoquinone in the mitochondrion. Ubiquinone biosynthesis COQ7, encoded by COQ7. PMID 11051212, 1965190, 7380842. _1.14.13.- IT
- S-Adenosyl-L-methionine + 2-decaprenyl-5-hydroxy-6-methoxy-3-methyl-1,4-benzoquinone -> H+ + S-Adenosyl-L-homocysteine + ubiquinone-10 in the mitochondrion. methyltransferase COQ3, encoded by COQ3. PMID 10777520, 11051212, 1965190, 7380842. _2.1.1.114 IT
- H+ + NADPH + O2 + 3-Decaprenyl-4-hydroxybenzoate -> H2O + NADP+ + 3-Decaprenyl-4,5-dihdydroxybenzoate in the mitochondrion. Hydroxylation of 3-Decaprenyl-4-hydroxybenzoate (NADPH), no gene assigned.

Genes: COQ3, COQ6, COQ7, COQ2